Arginine and proline metabolism in Lacticaseibacillus pantheris DSM 15945 = JCM 12539 = NBRC 106106
Subsystem of Lactobacillus pantheris DSM 15945 = JCM 12539 = NBRC 106106 (Tjmoutinho/Lactobacillus), a genome-scale metabolic model of Lacticaseibacillus pantheris DSM 15945 = JCM 12539 = NBRC 106106. It holds 13 reactions and 10 genes.
The model file names no subsystems; reactions are grouped by the subsystem or pathway that their identifiers have in BiGG, VMH, KEGG or MetaCyc, so a group may be only a fragment of its pathway.

- H2O + NADP + gamma-glutamyl-gamma-butyraldehyde => NADPH + 2 H+ + gamma-Glutamyl-GABA in the cytosol. gamma-glutamyl-gamma aminobutyric acid dehydrogenase (EC 1.2.1.-), encoded by 1423783_._5_._peg_._1955.
- 2-Oxoglutarate + N-Acetylornithine <=> L-Glutamate + 2-Acetamido-5-oxopentanoate in the cytosol. N2-Acetyl-L-ornithine:2-oxoglutarate aminotransferase (EC 2.6.1.11), encoded by 1423783_._5_._peg_._2148.
- ATP + L-Glutamate <=> ADP + L-Glutamyl 5-phosphate in the cytosol. ATP:L-glutamate 5-phosphotransferase (EC 2.7.2.11), encoded by 1423783_._5_._peg_._742.
- NADPH + H+ + L-Glutamyl 5-phosphate => NADP + Phosphate + L-Glutamate5-semialdehyde in the cytosol. L-glutamate-5-semialdehyde:NADP+ 5-oxidoreductase (phosphorylating) (EC 1.2.1.41), encoded by 1423783_._5_._peg_._741.
- L-Glutamate5-semialdehyde => H2O + H+ + 1-Pyrroline-5-carboxylate in the cytosol. L-glutamate 5-semialdehyde dehydratase (spontaneous), no gene assigned.
- Acetyl-CoA + L-Glutamate => CoA + H+ + N-Acetyl-L-glutamate in the cytosol. Acetyl-CoA:L-glutamate N-acetyltransferase (EC 2.3.1.1), encoded by 1423783_._5_._peg_._2314.
- L-Glutamate + N-Acetylornithine <=> Ornithine + N-Acetyl-L-glutamate in the cytosol. N2-Acetyl-L-ornithine:L-glutamate N-acetyltransferase (EC 2.3.1.35), encoded by 1423783_._5_._peg_._2314.
- Ornithine + H+ => CO2 + Putrescine in the cytosol. L-ornithine carboxy-lyase (putrescine-forming) (EC 4.1.1.17), encoded by 1423783_._5_._peg_._1555 or 1423783_._5_._peg_._2093.
- Ornithine + Carbamoylphosphate => Phosphate + H+ + Citrulline in the cytosol. Carbamoyl-phosphate:L-ornithine carbamoyltransferase (EC 2.1.3.3), encoded by 1423783_._5_._peg_._1193.
- ATP + N-Acetyl-L-glutamate <=> ADP + n-acetylglutamyl-phosphate in the cytosol. ATP:N-acetyl-L-glutamate 5-phosphotransferase (EC 2.7.2.8), encoded by 1423783_._5_._peg_._2149 or 1423783_._5_._peg_._2149.
- NADPH + H+ + n-acetylglutamyl-phosphate => NADP + Phosphate + 2-Acetamido-5-oxopentanoate in the cytosol. N-acetyl-L-glutamate-5-semialdehyde:NADP+ 5-oxidoreductase (phosphrylating) (EC 1.2.1.38), encoded by 1423783_._5_._peg_._2313.
- H2O + NAD + 4-Aminobutanal => NADH + 2 H+ + GABA in the cytosol. 4-aminobutanal:NAD+ 1-oxidoreductase (EC 1.2.1.-, 1.2.1.19, 1.2.1.3), encoded by 1423783_._5_._peg_._1955.
- H2O + NAD + gamma-glutamyl-gamma-butyraldehyde => NADH + 2 H+ + gamma-Glutamyl-GABA in the cytosol. rxn05126 (EC 1.2.1.-), encoded by 1423783_._5_._peg_._1955.